Organism: Saccharomyces cerevisiae S288C
Source: YMDB

Reactions of these enzymes among the pathway's metabolites
1. PA(12:0/16:0) + Hydrogen Ion + Cytidine triphosphate => Pyrophosphate + CDP-DG(12:0/16:0); enzyme: Phosphatidate cytidylyltransferase (CDS1), Phosphatidate cytidylyltransferase, mitochondrial (TAM41)
2. CDP-DG(12:0/16:0) + Glycerol 3-phosphate => PGP(16:0/16:0) + Hydrogen Ion + Cytidine monophosphate; enzyme: CDP-diacylglycerol--glycerol-3-phosphate 3-phosphatidyltransferase (PGS1)
3. PGP(16:0/16:0) + water => phosphate + PG(16:0/16:0); enzyme: Phosphatidylglycerophosphatase GEP4, mitochondrial (GEP4)
4. PG(16:0/16:0) + CDP-DG(18:1(9Z)/26:0) => Cytidine monophosphate + Hydrogen Ion + CL(12:0/16:0/18:1(9Z)/26:0); enzyme: Cardiolipin synthase (CRD1)
5. CL(12:0/16:0/18:1(9Z)/26:0) => 1-MLCL(0:0/12:0/16:0/18:1(9Z)); enzyme: Cld1p (N1P9W4)
6. 2-MLCL(12:0/16:0/18:1(9Z)/0:0) => CL(12:0/16:0/18:1(9Z)/26:0); enzyme: Taz1p (N1NWI7)

Proteins
Probable 1-acyl-sn-glycerol-3-phosphate acyltransferase (SLC1, YDL052C, P33333); Glycerol-3-phosphate O-acyltransferase 1 (GPT1, YBL011W, P32784); Glycerol-3-phosphate O-acyltransferase 2 (GPT2, YKR067W, P36148); Lysophospholipid acyltransferase (ALE1, YOR175C, Q08548); CDP-diacylglycerol--glycerol-3-phosphate 3-phosphatidyltransferase (PGS1, YCL004W, P25578); Phosphatidate cytidylyltransferase (CDS1, YBR029C, P38221); Cardiolipin synthase (CRD1, YDL142C, Q07560); Lipase 5 (TGL5, YOR081C, Q12043); Lipase 4 (TGL4, YKR089C, P36165); Phosphatidylglycerophosphatase GEP4, mitochondrial (GEP4, YHR100C, P38812); Taz1p (N1NWI7); Cld1p (N1P9W4); Mitochondrial distribution and morphology protein 35 (MDM35, YKL053C-A, O60200); Mitochondrial distribution and morphology protein 10 (MDM10, YAL010C, P18409); Maintenance of mitochondrial morphology protein 1 (MMM1, YLL006W, P41800); Mitochondrial distribution and morphology protein 34 (MDM34, YGL219C, P53083); Phosphatidate cytidylyltransferase, mitochondrial (TAM41, YGR046W, P53230); Protein UPS1, mitochondrial (UPS1, YLR193C, Q05776); Lysophosphatidic acid:oleoyl-CoA acyltransferase 1 (LOA1, YPR139C, Q06508); Mitochondrial distribution and morphology protein 12 (MDM12, YOL009C, Q92328)

Metabolites
Coenzyme A; Glycerol 3-phosphate; Pyrophosphate; LPA(16:0/0:0); Cytidine triphosphate; Palmityl-CoA; Dihydroxyacetone phosphate; Cytidine monophosphate; NADPH; NADP; hexadec-2-enoyl-CoA; palmitoyl-CoA; hydron; water; phosphate; PA(12:0/16:0); PA(16:0/16:1(9Z)); CL(12:0/16:0/18:1(9Z)/26:0); 1-MLCL(0:0/12:0/16:0/18:1(9Z)); 2-MLCL(12:0/16:0/18:1(9Z)/0:0); CDP-DG(12:0/16:0); CDP-DG(18:1(9Z)/26:0); PGP(16:0/16:0); PG(16:0/16:0); Glycerone phosphate

Pathway: Cardiolipin Biosynthesis CL(12:0/16:0/18:1(9Z)/26:0) (PW007253)